Pathway: Arginine and proline metabolism - Clostridium beijerinckii ATCC 35702
KEGG pathway cbz00330
Organism: Clostridium beijerinckii ATCC 35702 (Prokaryotes > Bacteria > Clostridia > Clostridium)
The steps and any description are KEGG's general ones. This genome's genes are matched to them by orthology.
Class: Metabolism > Amino acid metabolism

Proline biosynthesis, glutamate => proline (module M00015, complete in this genome)
Step 1: L-Glutamate => L-Glutamyl 5-phosphate. ATP + L-Glutamate <=> ADP + L-Glutamyl 5-phosphate (R00239, EC 2.7.2.11). Catalysed by glutamate 5-kinase: Cbs_0024.
Step 2: L-Glutamyl 5-phosphate => L-Glutamate 5-semialdehyde. L-Glutamate 5-semialdehyde + Orthophosphate + NADP+ <=> L-Glutamyl 5-phosphate + NADPH + H+ (R03313, EC 1.2.1.41). Catalysed by glutamate-5-semialdehyde dehydrogenase: proA (Cbs_0025).
Step 3: L-Glutamate 5-semialdehyde <=> (S)-1-Pyrroline-5-carboxylate. L-Glutamate 5-semialdehyde <=> (S)-1-Pyrroline-5-carboxylate + H2O (R03314). Non-enzymatic.
Step 4: (S)-1-Pyrroline-5-carboxylate <=> L-Proline. L-Proline + NADP+ <=> (S)-1-Pyrroline-5-carboxylate + NADPH + H+ (R01251, EC 1.5.1.2). Catalysed by pyrroline-5-carboxylate reductase: Cbs_5077.

GABA biosynthesis, eukaryotes, putrescine => GABA (module M00135, complete in this genome)
Step 1: Putrescine => N-Acetylputrescine. Reaction R01156. No gene is listed for this step.
Step 2: N-Acetylputrescine => N4-Acetylaminobutanal. N-Acetylputrescine + H2O + Oxygen <=> N4-Acetylaminobutanal + Ammonia + Hydrogen peroxide (R04025, EC 1.4.3.4). Catalysed by monoamine oxidase: Cbs_2598, Cbs_4105.
Step 3: N4-Acetylaminobutanal => 4-Acetamidobutanoate. N4-Acetylaminobutanal + NAD+ + H2O <=> 4-Acetamidobutanoate + NADH + H+ (R05050, EC 1.2.1.3). Catalysed by aldehyde dehydrogenase (NAD+): Cbs_0727, Cbs_0729, Cbs_1953.
Step 4: 4-Acetamidobutanoate => 4-Aminobutanoate. Reaction R01987. No gene is listed for this step.

Polyamine biosynthesis, arginine => agmatine => putrescine => spermidine (module M00133, partly present)
Step 1: L-Arginine => Agmatine. L-Arginine <=> Agmatine + CO2 (R00566, EC 4.1.1.19). Catalysed by arginine decarboxylase: Cbs_4411.
Step 2: Agmatine => Putrescine. Reaction R01157. No gene is listed for this step.
Step 3: New starting compound: S-Adenosyl-L-methionine => S-Adenosylmethioninamine. S-Adenosyl-L-methionine + H+ <=> S-Adenosylmethioninamine + CO2 (R00178, EC 4.1.1.50). Catalysed by S-adenosylmethionine decarboxylase: Cbs_4412.
Step 4: S-Adenosylmethioninamine + Putrescine => Spermidine. S-Adenosylmethioninamine + Putrescine <=> 5'-Methylthioadenosine + Spermidine (R01920, EC 2.5.1.16). Catalysed by spermidine synthase: Cbs_4410.

Further reactions
(S)-1-Pyrroline-5-carboxylate <=> L-Proline. L-Proline + NAD+ <=> (S)-1-Pyrroline-5-carboxylate + NADH + H+ (R01248, EC 1.5.1.2). Catalysed by pyrroline-5-carboxylate reductase: Cbs_5077.
Agmatine => N-Carbamoylputrescine. Agmatine + H2O <=> N-Carbamoylputrescine + Ammonia (R01416, EC 3.5.3.12). Catalysed by agmatine deiminase: Cbs_1922.
N-Carbamoylputrescine => Putrescine. N-Carbamoylputrescine + H2O <=> Putrescine + CO2 + Ammonia (R01152, EC 3.5.1.53). Catalysed by N-carbamoylputrescine amidase: Cbs_1921.
4-Aminobutyraldehyde => 4-Aminobutanoate. 4-Aminobutyraldehyde + NADP+ + H2O <=> 4-Aminobutanoate + NADPH + H+ (R01986, EC 1.2.1.3). Catalysed by aldehyde dehydrogenase (NAD+): Cbs_0727, Cbs_0729, Cbs_1953.
4-Aminobutyraldehyde => 4-Aminobutanoate. 4-Aminobutyraldehyde + NAD+ + H2O <=> 4-Aminobutanoate + NADH + H+ (R02549, EC 1.2.1.3). Catalysed by aldehyde dehydrogenase (NAD+): Cbs_0727, Cbs_0729, Cbs_1953.
Putrescine => N-Acetylputrescine. Acetyl-CoA + Putrescine <=> CoA + N-Acetylputrescine (R01154, EC 2.3.1.57). Catalysed by diamine N-acetyltransferase: Cbs_0012.
Putrescine => 4-Aminobutyraldehyde. Putrescine + 2-Oxoglutarate <=> 4-Aminobutyraldehyde + L-Glutamate (R01155, EC 2.6.1.82). Catalysed by putrescine aminotransferase: Cbs_4934.
Agmatine => N1-[(S)-3-amino-3-carboxypropyl]agmatine. N1-[(S)-3-amino-3-carboxypropyl]agmatine + NADP+ + H2O <=> Agmatine + L-Aspartate 4-semialdehyde + NADPH + H+ (R13291, EC 1.5.1.55). Catalysed by carboxyaminopropylagmatine dehydrogenase: Cbs_4409.
N1-[(S)-3-amino-3-carboxypropyl]agmatine => N1-(3-Aminopropyl)agmatine. N1-[(S)-3-amino-3-carboxypropyl]agmatine <=> N1-(3-Aminopropyl)agmatine + CO2 (R13284, EC 4.1.1.127). Catalysed by carboxyaminopropylagmatine decarboxylase: Cbs_4408.
N-Methylhydantoin <=> N-Carbamoylsarcosine. ATP + N-Methylhydantoin + 2 H2O <=> ADP + Orthophosphate + N-Carbamoylsarcosine (R03187, EC 3.5.2.14). Catalysed by N-methylhydantoinase A: Cbs_3519.
L-1-Pyrroline-3-hydroxy-5-carboxylate => Hydroxyproline. Hydroxyproline + NAD+ <=> L-1-Pyrroline-3-hydroxy-5-carboxylate + NADH + H+ (R03291, EC 1.5.1.2). Catalysed by pyrroline-5-carboxylate reductase: Cbs_5077.
L-1-Pyrroline-3-hydroxy-5-carboxylate => Hydroxyproline. Hydroxyproline + NADP+ <=> L-1-Pyrroline-3-hydroxy-5-carboxylate + NADPH + H+ (R03293, EC 1.5.1.2). Catalysed by pyrroline-5-carboxylate reductase: Cbs_5077.
L-erythro-4-Hydroxyglutamate => (4R)-4-Hydroxy-2-oxoglutarate. L-erythro-4-Hydroxyglutamate + 2-Oxoglutarate <=> (4R)-4-Hydroxy-2-oxoglutarate + L-Glutamate (R05052, EC 2.6.1.1). Catalysed by aspartate aminotransferase: Cbs_4316; aspartate aminotransferase: Cbs_4794.
L-erythro-4-Hydroxyglutamate => (4R)-4-Hydroxy-2-oxoglutarate. D-Aspartate + (4R)-4-Hydroxy-2-oxoglutarate <=> Oxaloacetate + L-erythro-4-Hydroxyglutamate (R05053, EC 2.6.1.21). Catalysed by D-alanine transaminase: Cbs_2762.

Modules complete in this genome
GABA biosynthesis, eukaryotes, putrescine => GABA (M00135)
Proline biosynthesis, glutamate => proline (M00015)
